IMP Synthesis in Helicobacter pylori
Subsystem of all_models_refined (auz107/DS_Lab), a genome-scale metabolic model of Helicobacter pylori. It holds 13 reactions and 3 genes.

1. phosphoribosylaminoimidazole carboxylase (mutase rxn) (AIRC3), EC 5.4.99.18
   5-amino-1-(5-phospho-D-ribosyl)imidazole-4-carboxylate ⇌ 5-phosphoribosyl-5-carboxyaminoimidazole  (cytosol)

2. phosphoribosylaminoimidazole carboxylase (AIRC2r)
   5-amino-1-(5-phospho-D-ribosyl)imidazole + ATP + Bicarbonate ⇌ 5-phosphoribosyl-5-carboxyaminoimidazole + ADP + H+ + Phosphate  (cytosol)

3. IMP cyclohydrolase (IMPC), EC 2.1.2.3, 3.5.4.10
   H2O + IMP ⇌ 5-Formamido-1-(5-phospho-D-ribosyl)imidazole-4-carboxamide  (cytosol)

4. phosphoribosylaminoimidazolecarboxamide formyltransferase (AICART), EC 2.1.2.3
   10-Formyltetrahydrofolate + 5-Amino-1-(5-Phospho-D-ribosyl)imidazole-4-carboxamide ⇌ 5-Formamido-1-(5-phospho-D-ribosyl)imidazole-4-carboxamide + 5,6,7,8-Tetrahydrofolate  (cytosol)

5. phosphoribosylaminoimidazolesuccinocarboxamide synthase (PRASCS)
   5-amino-1-(5-phospho-D-ribosyl)imidazole-4-carboxylate + L-Aspartate + ATP ⇌ (S)-2-[5-Amino-1-(5-phospho-D-ribosyl)imidazole-4-carboxamido]succinate + ADP + H+ + Phosphate  (cytosol)

6. adenylosuccinate lyase (ADSL2r), EC 4.3.2.2
   (S)-2-[5-Amino-1-(5-phospho-D-ribosyl)imidazole-4-carboxamido]succinate ⇌ 5-Amino-1-(5-Phospho-D-ribosyl)imidazole-4-carboxamide + Fumarate  (cytosol)
   Genes: HP1112

7. phosphoribosylpyrophosphate synthetase (PRPPS), EC 2.7.6.1
   ATP + alpha-D-Ribose 5-phosphate ⇌ AMP + H+ + 5-Phospho-alpha-D-ribose 1-diphosphate  (cytosol)
   Genes: HP0742

8. glutamine phosphoribosyldiphosphate amidotransferase (GLUPRT), EC 2.4.2.14
   L-Glutamine + H2O + 5-Phospho-alpha-D-ribose 1-diphosphate → L-Glutamate + Diphosphate + 5-Phospho-beta-D-ribosylamine  (cytosol)

9. phosphoribosylglycinamide synthase (PRAGSr), EC 6.3.4.13
   ATP + Glycine + 5-Phospho-beta-D-ribosylamine ⇌ ADP + N1-(5-Phospho-D-ribosyl)glycinamide + H+ + Phosphate  (cytosol)
   Genes: HP1218

10. phosphoribosylglycinamide formyltransferase, irreversible (GARFTi)
   10-Formyltetrahydrofolate + N1-(5-Phospho-D-ribosyl)glycinamide → N2-Formyl-N1-(5-phospho-D-ribosyl)glycinamide + H+ + 5,6,7,8-Tetrahydrofolate  (cytosol)

11. phosphoribosylformylglycinamidine synthase (PRFGS), EC 6.3.5.3
   ATP + N2-Formyl-N1-(5-phospho-D-ribosyl)glycinamide + L-Glutamine + H2O → ADP + 2-(Formamido)-N1-(5-phospho-D-ribosyl)acetamidine + L-Glutamate + H+ + Phosphate  (cytosol)

12. phosphoribosylaminoimidazole synthase (PRAIS), EC 6.3.3.1
   ATP + 2-(Formamido)-N1-(5-phospho-D-ribosyl)acetamidine → ADP + 5-amino-1-(5-phospho-D-ribosyl)imidazole + 2 H+ + Phosphate  (cytosol)

13. GAR transformylase-T (GART), EC 2.1.2, 2.1.2.-
   ATP + Formate + N1-(5-Phospho-D-ribosyl)glycinamide → ADP + N2-Formyl-N1-(5-phospho-D-ribosyl)glycinamide + H+ + Phosphate  (cytosol)